One subsystem of Pantoea.dispersa_24_model (LanCong07/maize), a genome-scale metabolic model of Pantoea dispersa: 1 reaction.
The model file names no subsystems; reactions are grouped by the subsystem or pathway that their identifiers have in BiGG, VMH, KEGG or MetaCyc, so a group may be only a fragment of its pathway.

Boundary reactions, extracellular space, both ways: Bicarbonate.

Subsystem: Diffusion